One subsystem of A. niger genome-scale model (spabinger/memosys), a genome-scale metabolic model of Saccharomyces cerevisiae: 6 reactions.

- 0.074 Hexadecanoyl-[acyl-carrier protein] + 0.222 Octadecenoyl-[acyl-carrier protein] + 0.704 Octadecadienoyl-[acyl-carrier protein] + Glycerol 3-phosphate -> Acyl-carrier protein + Monoacylglycerol-3-phosphate (for Sterolesters) in the cytoplasm. Glycerol-3-phosphate O-acyltransferase (EC 2.3.1.15), no gene assigned.
- 0.074 Hexadecanoyl-[acyl-carrier protein] + 0.222 Octadecenoyl-[acyl-carrier protein] + 0.704 Octadecadienoyl-[acyl-carrier protein] + Monoacylglycerol-3-phosphate (for Sterolesters) -> Acyl-carrier protein + 1,2-diacyl-sn-glycerol 3-phosphate (for Sterolesters) in the cytoplasm. 1-acylglycerol-3-phosphate O-acyltransferase (EC 2.3.1.51), no gene assigned.
- H2O + 1,2-diacyl-sn-glycerol 3-phosphate (for Sterolesters) -> Orthophosphate + 1,2-diacyl-sn-glycerol (for Sterolesters) in the cytoplasm. phosphatidate phosphatase (EC 3.1.3.4), no gene assigned.
- Ergosterol + 1,2-diacyl-sn-glycerol (for Sterolesters) -> Ergosterolester + Monoacylglycerol(for Sterolesters) in the cytoplasm. sterol O-acyltransferase (EC 2.3.1.73), no gene assigned.
- Ergosterolester + H2O -> 0.074 Hexadecanoate + 0.222 Octadecenoate + 0.704 Octadecadienoate + Ergosterol in the cytoplasm. sterol esterase (EC 3.1.1.13), no gene assigned.
- H2O + Monoacylglycerol(for Sterolesters) -> 0.074 Hexadecanoate + 0.222 Octadecenoate + 0.704 Octadecadienoate + Glycerol in the cytoplasm. Acylglycerol lipase (EC 3.1.1.23), no gene assigned.

Subsystem: Metabolism of Ergosterol esters